One subsystem of Path2Models BMID000000142389, a genome-scale metabolic model of Arthrospira platensis (strain NIES-39 / IAM M-135): 5 reactions and 3 genes.
The model assigns no subsystems; reactions are grouped by the KEGG pathway of their KEGG reaction, so a group may be only a fragment of its pathway. Arrows are two-way because the pipeline did not curate directions.

- glycerone phosphate <=> D-glyceraldehyde 3-phosphate in the intracellular. D-glyceraldehyde-3-phosphate aldose-ketose-isomerase (EC 5.3.1.1), encoded by NIES39_O04210.
- beta-D-glucose 6-phosphate(2-) <=> 1D-myo-inositol 3-phosphate(2-) in the intracellular. 1D-myo-inositol-3-phosphate lyase (isomerizing) (EC 5.5.1.4), encoded by NIES39_D00640.
- H2O + 1D-myo-inositol 3-phosphate(2-) <=> myo-inositol + phosphate in the intracellular. 1D-myo-Inositol 3-phosphate phosphohydrolase (EC 3.1.3.25), encoded by NIES39_E01670.
- H2O + 1D-myo-inositol 4-phosphate(2-) <=> myo-inositol + phosphate in the intracellular. 1D-myo-Inositol 4-phosphate phosphohydrolase (EC 3.1.3.25), encoded by NIES39_E01670.
- H2O + 1D-myo-inositol 1-phosphate(2-) <=> myo-inositol + phosphate in the intracellular. 1D-myo-Inositol 1-phosphate phosphohydrolase (EC 3.1.3.25), encoded by NIES39_E01670.

Subsystem: Inositol phosphate metabolism